Path2Models BMID000000141141: Styrene degradation
Organism: Agrobacterium radiobacter (strain K84 / ATCC BAA-868)
9 reactions and 23 genes.
The model assigns no subsystems; reactions are grouped by the KEGG pathway of their KEGG reaction, so a group may be only a fragment of its pathway. Arrows are two-way because the pipeline did not curate directions.

1. 4-Maleylacetoacetate cis-trans-isomerase, EC 5.2.1.2
   4-maleylacetoacetate <-> 4-fumarylacetoacetate(2-)  (intracellular)
   Genes: Arad_8214 or MetaCyc_GHU8_4017_MONOMER or MetaCyc_GHU8_4816_MONOMER

2. 4-fumarylacetoacetate fumarylhydrolase, EC 3.7.1.2
   H2O + 4-fumarylacetoacetate(2-) <-> H(+) + acetoacetate + fumarate(2-)  (intracellular)
   Genes: Arad_8213 or MetaCyc_GHU8_6461_MONOMER

3. Homogentisate:oxygen 1,2-oxidoreductase (decyclizing), EC 1.13.11.5
   H(+) + 4-maleylacetoacetate <-> homogentisate + dioxygen  (intracellular)
   Genes: Arad_8212 or MetaCyc_GHU8_4814_MONOMER

4. R05404, EC 1.13.11.2
   H(+) + 2-Hydroxy-6-oxoocta-2,4,7-trienoate <-> dioxygen + 3-Vinylcatechol  (intracellular)
   Genes: Arad_12314 or Arad_2917

5. 2-phenylacetamide hydro-lyase (nitrile-forming), EC 4.2.1.84
   H2O + phenylacetonitrile <-> 2-phenylacetamide  (intracellular)
   Genes: Arad_2889 or Arad_2890

6. 2-phenylacetamide amidohydrolase, EC 3.5.1.4
   H(+) + H2O + 2-phenylacetamide <-> H(+) + NH4(+) + phenylacetate  (intracellular)
   Genes: Arad_7352 or Arad_8302

7. R05551, EC 3.5.1.4, 3.5.1.49
   H2O + acrylamide <-> acrylate + NH4(+)  (intracellular)
   Genes: Arad_7352 or Arad_8302 or MetaCyc_GHU8_6593_MONOMER or MetaCyc_GHU8_4137_MONOMER or MetaCyc_GHU8_4882_MONOMER or MetaCyc_GHU8_5291_MONOMER or MetaCyc_GHU8_303_MONOMER

8. Acrylonitrile aminohydrolase, EC 3.5.5.1, 3.5.5.5, 3.5.5.7
   H(+) + 2 H2O + acrylonitrile <-> H(+) + acrylate + NH4(+)  (intracellular)
   Genes: Arad_12186 or Arad_12225 or Arad_8067

9. acrylamide hydro-lyase, EC 4.2.1.66, 4.2.1.84
   H2O + acrylonitrile <-> acrylamide  (intracellular)
   Genes: Arad_2889 or Arad_2890 or MetaCyc_GHU8_2235_MONOMER or MetaCyc_GHU8_2236_MONOMER